One subsystem of Path2Models BMID000000141645, a genome-scale metabolic model of Lactobacillus casei (strain ATCC 334): 5 reactions and 6 genes.
The model assigns no subsystems; reactions are grouped by the KEGG pathway of their KEGG reaction, so a group may be only a fragment of its pathway. Arrows are two-way because the pipeline did not curate directions.

- H2O + 4-nitrophenyl phosphate ⇌ H(+) + 4-nitrophenolate + phosphate in the intracellular. 4-Nitrophenyl phosphate phosphohydrolase (EC 3.1.3.1, 3.1.3.2, 3.1.3.41), encoded by LSEI_0821. KEGG R03024.
- H2O + Benzoyl phosphate ⇌ 2 H(+) + benzoate + phosphate in the intracellular. Benzoyl phosphate phosphohydrolase (EC 3.6.1.7), encoded by LSEI_1676. KEGG R01421.
- H2O + benzamide ⇌ NH4(+) + benzoate in the intracellular. Acylamide aminohydrolase (EC 3.5.1.13, 3.5.1.4, 3.5.5.1), encoded by LSEI_2282. KEGG R05590.
- CoA + 3-hydroxy-5- oxohexanoyl-CoA ⇌ acetyl-CoA(4-) + (S)-3-hydroxybutanoyl-CoA(4-) in the intracellular. R07833 (EC 2.3.1.-), encoded by LSEI_1044 or LSEI_1549 or LSEI_2402. KEGG R07833.
- H2O + crotonoyl-CoA(4-) ⇌ (S)-3-hydroxybutanoyl-CoA(4-) in the intracellular. (S)-3-Hydroxybutanoyl-CoA hydro-lyase (EC 4.2.1.-, 4.2.1.116, 4.2.1.17, 4.2.1.55), no gene assigned. KEGG R03026.

Subsystem: Aminobenzoate degradation